Pentose and glucuronate interconversions in Liquorilactobacillus nagelii DSM 13675
Subsystem of Lactobacillus nagelii DSM 13675 (Tjmoutinho/Lactobacillus), a genome-scale metabolic model of Liquorilactobacillus nagelii DSM 13675. It holds 12 reactions and 14 genes.
The model file names no subsystems; reactions are grouped by the subsystem or pathway that their identifiers have in BiGG, VMH, KEGG or MetaCyc, so a group may be only a fragment of its pathway.

- Xylose ⇌ D-Lyxulose in the cytosol. D-xylose aldose-ketose-isomerase (EC 5.3.1.5), encoded by 1122150_._3_._peg_._1285.
- UTP + Glucose-1-phosphate ⇌ PPi + UDP-glucose in the cytosol. UTP:alpha-D-glucose-1-phosphate uridylyltransferase (EC 2.7.7.9), encoded by 1122150_._3_._peg_._2145.
- D-Galacturonate ⇌ D-Tagaturonate in the cytosol. D-Galacturonate aldose-ketose-isomerase (EC 5.3.1.12), encoded by 1122150_._3_._peg_._734 or 1122150_._3_._peg_._743.
- NAD + D-Altronate ⇌ NADH + H+ + D-Tagaturonate in the cytosol. D-Altronate:NAD+ 3-oxidoreductase (EC 1.1.1.58), encoded by 1122150_._3_._peg_._741.
- ATP + L-Lyxulose ⇌ ADP + H+ + L-Xylulose 1-phosphate in the cytosol. ATP:L-xylulose 1-phosphotransferase (EC 2.7.1.5), encoded by 1122150_._3_._peg_._704.
- L-Xylulose 1-phosphate ⇌ Glycerone-phosphate + Glycolaldehyde in the cytosol. L-xylulose 1-phosphate glycolaldehyde-lyase (glycerone-phosphate-forming) (EC 4.1.2.19), encoded by 1122150_._3_._peg_._755.
- L-ribulose-5-phosphate ⇌ L-Xylulose 5-phosphate in the cytosol. L-ribulose-5-phosphate 3-epimerase (EC 5.-.-.-, 5.1.3.1, 5.1.3.22), encoded by 1122150_._3_._peg_._762.
- NAD + D-Mannonate ⇌ NADH + H+ + D-Fructuronate in the cytosol. D-Mannonate:NAD+ 5-oxidoreductase (EC 1.1.1.57), encoded by 1122150_._3_._peg_._732.
- Glucuronate ⇌ D-Fructuronate in the cytosol. D-glucuronate aldose-ketose-isomerase (EC 5.3.1.12), encoded by 1122150_._3_._peg_._734 or 1122150_._3_._peg_._743.
- NADP + L-Lyxitol ⇌ NADPH + H+ + L-Arabinose in the cytosol. L-Arabitol:NADP+ 1-oxidoreductase (EC 1.1.1.21), encoded by 1122150_._3_._peg_._2304.
- L-Arabinose ⇌ L-Ribulose in the cytosol. L-Arabinose aldose-ketose-isomerase (EC 5.3.1.4), encoded by 1122150_._3_._peg_._14 or 1122150_._3_._peg_._2131 or 1122150_._3_._peg_._419.
- D-Mannonate → H2O + 2-keto-3-deoxygluconate in the cytosol. D-mannonate hydro-lyase (EC 4.2.1.8), encoded by 1122150_._3_._peg_._733.

Genes: 1122150_._3_._peg_._14, 1122150_._3_._peg_._2131, 1122150_._3_._peg_._419, 1122150_._3_._peg_._1285, 1122150_._3_._peg_._2145, 1122150_._3_._peg_._734, 1122150_._3_._peg_._743, 1122150_._3_._peg_._741, 1122150_._3_._peg_._704, 1122150_._3_._peg_._762, 1122150_._3_._peg_._732, 1122150_._3_._peg_._2304, 1122150_._3_._peg_._733, 1122150_._3_._peg_._755